Oxidative phosphorylation in Yarrowia lipolytica
Subsystem of Genome-scale model of Yarrowia lipolytica W29 (yhong075-sketch/iyali26_gem), a genome-scale metabolic model of Yarrowia lipolytica. It holds 10 reactions and 67 genes.

1. inorganic diphosphatase (R419), EC 3.6.1.1
   H2O + diphosphate => 2 phosphate  (cytoplasm)
   Genes: YALI1_C16485g or COBRAProtein444
   Rhea 24576, 24577; KEGG R00004; MetaNetX MNXR145285

2. inorganic diphosphatase (R420), EC 3.6.1.1
   H2O + diphosphate => 2 phosphate  (mitochondria)
   Genes: YALI1_C16485g or COBRAProtein444
   Rhea 24576, 24577; KEGG R00004; MetaNetX MNXR145285

3. NADH:ubiquinone oxidoreductase (R573), EC 1.6.5.9
   NADH + ubiquinone-9 => NAD + ubiquinol-9  (mitochondria)
   Genes: NDH2
   KEGG R02163; MetaNetX MNXR143480 Closed in the default model.

4. FAD:ubiquinone oxidoreductase (R1977), EC 1.3.8.6
   ubiquinone-9 + FADH2 => ubiquinol-9 + FAD  (mitochondria)
   Genes: COBRAProtein984

5. ATP synthase (R171), EC 3.6.3.14, 7.1.2.2
   4 H+_p+1 [cytoplasm] + phosphate [mitochondria] + ADP [mitochondria] => H2O [mitochondria] + 4 H+_p+1 [mitochondria] + ATP [mitochondria]
   Genes: (COBRAProtein192 and COBRAProtein193 and COBRAProtein194 and COBRAProtein205 and COBRAProtein204 and COBRAProtein202 and COBRAProtein200 and COBRAProtein199 and COBRAProtein196 and COBRAProtein206 and COBRAProtein195 and COBRAProtein201 and COBRAProtein207 and COBRAProtein203) or COBRAProtein198 or COBRAProtein197
   MetaNetX MNXR153058

6. ferrocytochrome-c:hydrogen-peroxide oxidoreductase (R303), EC 1.11.1.5
   2 ferrocytochrome c + hydrogen peroxide + 2 H+_p+1 => 2 ferricytochrome c + 2 H2O  (mitochondria)
   Genes: COBRAProtein2 and COBRAProtein312
   KEGG R00017; MetaNetX MNXR151653

7. ubiquinol-9:cytochrome-c reductase (complex III) (R305), EC 7.1.1.8
   2 ferricytochrome c [mitochondria] + 2 H+_p+1 [mitochondria] + ubiquinol-9 [mitochondria] => 2 ferrocytochrome c [mitochondria] + 4 H+_p+1 [cytoplasm] + ubiquinone-9 [mitochondria]
   Genes: COBRAProtein324 and YALI1_A14736g and COBRAProtein330 and YALI1_A03322g and YALI1_F32010g and YALI1_B02487g and YALI1_C17100g and YALI1_F02758g and YALI1_A17570g and COBRAProtein332 and COBRAProtein2

8. NADH dehydrogenase, cytosolic/mitochondrial (R570), EC 1.6.5.9
   H+_p+1 [cytoplasm] + NADH [cytoplasm] + ubiquinone-9 [mitochondria] => NAD [cytoplasm] + ubiquinol-9 [mitochondria]
   Genes: NDH2

9. ferrocytochrome-c:oxygen oxidoreductase (R304), EC 1.7.2.1, 1.9.3.1
   8 H+_p+1 [mitochondria] + 4 ferrocytochrome c [mitochondria] + oxygen [mitochondria] => 4 H+_p+1 [cytoplasm] + 2 H2O [mitochondria] + 4 ferricytochrome c [mitochondria]
   Genes: COBRAProtein1048 and COBRAProtein314 and COBRAProtein313 and YALI1_E23635g and YALI1_F05089g and COBRAProtein316 and COBRAProtein317 and COBRAProtein323 and YALI1_E19902g
   MetaNetX MNXR151780

10. NADH:ubiquinone oxidoreductase (R2062), EC 1.6.5.9, 1.6.99.3, 7.1.1.2
   NADH [mitochondria] + ubiquinone-9 [mitochondria] + 4 H+_p+1 [mitochondria] => NAD [mitochondria] + ubiquinol-9 [mitochondria] + 4 H+_p+1 [cytoplasm]
   Genes: COBRAProtein508 and COBRAProtein509 and YALI1_B19507g and YALI1_B26679g and YALI1_C04281g and COBRAProtein513 and YALI1_D06302g and YALI1_D07089g and YALI1_D09203g and YALI1_D18037g and YALI1_D24109g and COBRAProtein518 and COBRAProtein520 and COBRAProtein521 and YALI1_F01456g and COBRAProtein523 and YALI1_F09003g and YALI1_F22993g and COBRAProtein526 and COBRAProtein528 and COBRAProtein529 and COBRAProtein530 and COBRAProtein531 and COBRAProtein532 and COBRAProtein533 and COBRAProtein534
   KEGG R02163; MetaNetX MNXR143480

Genes: COBRAProtein192, COBRAProtein193, COBRAProtein194, COBRAProtein205, COBRAProtein204, COBRAProtein202, COBRAProtein200, COBRAProtein199, COBRAProtein196, COBRAProtein206, COBRAProtein195, COBRAProtein201, COBRAProtein207, COBRAProtein203, COBRAProtein198, COBRAProtein197, COBRAProtein2, COBRAProtein312, COBRAProtein1048, COBRAProtein314, COBRAProtein313, YALI1_E23635g, YALI1_F05089g, COBRAProtein316, COBRAProtein317, COBRAProtein323, YALI1_E19902g, COBRAProtein324, YALI1_A14736g, COBRAProtein330, YALI1_A03322g, YALI1_F32010g, YALI1_B02487g, YALI1_C17100g, YALI1_F02758g, YALI1_A17570g, COBRAProtein332, YALI1_C16485g, COBRAProtein444, NDH2, COBRAProtein984, COBRAProtein508, COBRAProtein509, YALI1_B19507g, YALI1_B26679g, YALI1_C04281g, COBRAProtein513, YALI1_D06302g, YALI1_D07089g, YALI1_D09203g, YALI1_D18037g, YALI1_D24109g, COBRAProtein518, COBRAProtein520, COBRAProtein521, YALI1_F01456g, COBRAProtein523, YALI1_F09003g, YALI1_F22993g, COBRAProtein526, COBRAProtein528, COBRAProtein529, COBRAProtein530, COBRAProtein531, COBRAProtein532, COBRAProtein533, COBRAProtein534